Pathway: Metabolic pathways - Streptomyces cyaneogriseus (part 4 of 8)
KEGG pathway scw01100
Organism: Streptomyces cyaneogriseus (Prokaryotes > Bacteria > Actinomycetota > Streptomyces)
Derived from the reference map by orthology, which does not show that the pathway is active here.

De novo pyrimidine biosynthesis, glutamine (+ PRPP) => UMP (module M00051, partly present)
(1) L-Glutamine <=> Carbamoyl phosphate. Reaction R00575 (carB, TU94_06100), as in step 2 of module M00978.
(2) Carbamoyl phosphate <=> N-Carbamoyl-L-aspartate. Carbamoyl phosphate + L-Aspartate <=> Orthophosphate + N-Carbamoyl-L-aspartate (R01397, EC 2.1.3.2). Catalysed by aspartate carbamoyltransferase catalytic subunit: TU94_06115.
(3) N-Carbamoyl-L-aspartate <=> (S)-Dihydroorotate. (S)-Dihydroorotate + H2O <=> N-Carbamoyl-L-aspartate (R01993, EC 3.5.2.3). Catalysed by dihydroorotase: TU94_06110.
(4) (S)-Dihydroorotate <=> Orotate. (S)-Dihydroorotate + Quinone <=> Orotate + Hydroquinone (R01868, EC 1.3.5.2). Catalysed by dihydroorotate dehydrogenase: TU94_06090.
(5) Orotate + 5-Phospho-alpha-D-ribose 1-diphosphate <=> Orotidine 5'-phosphate. Orotidine 5'-phosphate + Diphosphate <=> Orotate + 5-Phospho-alpha-D-ribose 1-diphosphate (R01870, EC 2.4.2.10). Catalysed by orotate phosphoribosyltransferase: TU94_15615.
(6) Orotidine 5'-phosphate <=> UMP. Orotidine 5'-phosphate <=> UMP + CO2 (R00965, EC 4.1.1.23). Catalysed by orotidine-5'-phosphate decarboxylase: TU94_06085.

F420 biosynthesis, archaea (module M00378, partly present)
(1) 5-Amino-6-(1-D-ribitylamino)uracil <=> 5-Amino-5-(4-hydroxybenzyl)-6-(D-ribitylimino)-5,6-dihydrouracil. 5-Amino-6-(1-D-ribitylamino)uracil + L-Tyrosine + S-Adenosyl-L-methionine <=> 5-Amino-5-(4-hydroxybenzyl)-6-(D-ribitylimino)-5,6-dihydrouracil + Iminoglycine + L-Methionine + 5'-Deoxyadenosine (R12161, EC 2.5.1.147). Catalysed by FO synthase: fbiC (TU94_14370).
(2) 5-Amino-5-(4-hydroxybenzyl)-6-(D-ribitylimino)-5,6-dihydrouracil <=> 7,8-Didemethyl-8-hydroxy-5-deazariboflavin. 5-Amino-5-(4-hydroxybenzyl)-6-(D-ribitylimino)-5,6-dihydrouracil + S-Adenosyl-L-methionine <=> 7,8-Didemethyl-8-hydroxy-5-deazariboflavin + Ammonia + L-Methionine + 5'-Deoxyadenosine (R12162, EC 4.3.1.32). Catalysed by FO synthase: fbiC.
(3) New starting compound: (2S)-2-Phospholactate <=> (2S)-Lactyl-2-diphospho-5'-guanosine. (2S)-2-Phospholactate + GTP <=> (2S)-Lactyl-2-diphospho-5'-guanosine + Diphosphate (R09397, EC 2.7.7.68). Catalysed by 2-phospho-L-lactate/phosphoenolpyruvate guanylyltransferase: TU94_23495.
(4) (2S)-Lactyl-2-diphospho-5'-guanosine + 7,8-Didemethyl-8-hydroxy-5-deazariboflavin <=> Coenzyme F420-0. 7,8-Didemethyl-8-hydroxy-5-deazariboflavin + (2S)-Lactyl-2-diphospho-5'-guanosine <=> Coenzyme F420-0 + GMP (R09398, EC 2.7.8.28). Catalysed by LPPG:FO 2-phospho-L-lactate transferase: TU94_13260.
(5) Coenzyme F420-0 <=> Coenzyme F420-1. Coenzyme F420-0 + GTP + L-Glutamate <=> Coenzyme F420-1 + GDP + Orthophosphate (R09399, EC 6.3.2.31). Catalysed by dehydro coenzyme F420 reductase / coenzyme F420-0:L-glutamate ligase / coenzyme F420-1:gamma-L-glutamate ligase: TU94_13265.
(6) Coenzyme F420-1 <=> Coenzyme F420. Coenzyme F420-1 + GTP + L-Glutamate <=> Coenzyme F420 + GDP + Orthophosphate (R09400, EC 6.3.2.34). Catalysed by dehydro coenzyme F420 reductase / coenzyme F420-0:L-glutamate ligase / coenzyme F420-1:gamma-L-glutamate ligase: TU94_13265.

NAD biosynthesis, tryptophan => quinolinate => NAD (module M00912, partly present)
(1) L-Tryptophan <=> L-Formylkynurenine. L-Tryptophan + Oxygen <=> L-Formylkynurenine (R00678, EC 1.13.11.11). Catalysed by tryptophan 2,3-dioxygenase: TU94_15600.
(2) L-Formylkynurenine <=> L-Kynurenine. Reaction R01959. No gene is listed for this step.
(3) L-Kynurenine <=> 3-Hydroxy-L-kynurenine. Reaction R01960. No gene is listed for this step.
(4) 3-Hydroxy-L-kynurenine <=> 3-Hydroxyanthranilate. 3-Hydroxy-L-kynurenine + H2O <=> 3-Hydroxyanthranilate + L-Alanine (R02668, EC 3.7.1.3). Catalysed by kynureninase: TU94_15595.
(5) 3-Hydroxyanthranilate <=> 2-Amino-3-carboxymuconate semialdehyde. Reaction R02665. No gene is listed for this step.
(6) 2-Amino-3-carboxymuconate semialdehyde <=> Quinolinate. Quinolinate + H2O <=> 2-Amino-3-carboxymuconate semialdehyde (R04293). Non-enzymatic.
(7) Quinolinate <=> Nicotinate D-ribonucleotide. Reaction R03348 (TU94_14815), as in step 3 of module M00115.
(8) Nicotinate D-ribonucleotide <=> Deamino-NAD+. Reaction R03005 (TU94_11160), as in step 4 of module M00115.
(9) Deamino-NAD+ <=> NAD+. Reaction R00189 (TU94_12000), as in step 5 of module M00115. Alternatively: Reaction R00257 (TU94_09670), as in step 5 of module M00115.

Thiamine biosynthesis, prokaryotes, AIR (+ DXP/glycine) => TMP/TPP (module M00895, partly present)
(1) Sulfur-carrier protein <=> Adenylyl-[sulfur-carrier protein]. Reaction R07459. No gene is listed for this step.
(2) Adenylyl-[sulfur-carrier protein] <=> Thiocarboxy-[sulfur-carrier protein]. Reaction R07461. No gene is listed for this step.
(3) New starting compound: Glycine <=> Iminoglycine. Glycine + Oxygen <=> Iminoglycine + Hydrogen peroxide (R07463, EC 1.4.3.19). Catalysed by glycine oxidase: TU94_04935, TU94_09130.
(4) 1-Deoxy-D-xylulose 5-phosphate + Iminoglycine + Thiocarboxy-[sulfur-carrier protein] <=> 2-[(2R,5Z)-2-Carboxy-4-methylthiazol-5(2H)-ylidene]ethyl phosphate. 1-Deoxy-D-xylulose 5-phosphate + Iminoglycine + Thiocarboxy-[sulfur-carrier protein] <=> 2-[(2R,5Z)-2-Carboxy-4-methylthiazol-5(2H)-ylidene]ethyl phosphate + Sulfur-carrier protein + 2 H2O (R10247, EC 2.8.1.10). Catalysed by thiazole synthase: TU94_09140.
(5) 2-[(2R,5Z)-2-Carboxy-4-methylthiazol-5(2H)-ylidene]ethyl phosphate <=> 2-(2-Carboxy-4-methylthiazol-5-yl)ethyl phosphate. Reaction R09977. No gene is listed for this step.
(6) New starting compound: Aminoimidazole ribotide <=> 4-Amino-2-methyl-5-(phosphooxymethyl)pyrimidine. Aminoimidazole ribotide + S-Adenosyl-L-methionine <=> 4-Amino-2-methyl-5-(phosphooxymethyl)pyrimidine + 5'-Deoxyadenosine + L-Methionine + Formate + CO (R03472, EC 4.1.99.17). Catalysed by phosphomethylpyrimidine synthase: TU94_16740.
(7) 4-Amino-2-methyl-5-(phosphooxymethyl)pyrimidine <=> 4-Amino-5-hydroxymethyl-2-methylpyrimidine diphosphate. ATP + 4-Amino-2-methyl-5-(phosphooxymethyl)pyrimidine <=> ADP + 4-Amino-5-hydroxymethyl-2-methylpyrimidine diphosphate (R04509, EC 2.7.4.7). Catalysed by hydroxymethylpyrimidine/phosphomethylpyrimidine kinase: TU94_23530.
(8) 4-Amino-5-hydroxymethyl-2-methylpyrimidine diphosphate + 2-(2-Carboxy-4-methylthiazol-5-yl)ethyl phosphate <=> Thiamin monophosphate. 4-Amino-5-hydroxymethyl-2-methylpyrimidine diphosphate + 2-(2-Carboxy-4-methylthiazol-5-yl)ethyl phosphate <=> Thiamin monophosphate + Diphosphate + CO2 (R10712, EC 2.5.1.3). Catalysed by thiamine-phosphate pyrophosphorylase: TU94_09110.
(9) Thiamin monophosphate <=> Thiamin diphosphate. ATP + Thiamin monophosphate <=> ADP + Thiamin diphosphate (R00617, EC 2.7.4.16). Catalysed by thiamine-monophosphate kinase: TU94_23525.

Trehalose biosynthesis, D-glucose-1P => trehalose (module M00565, partly present)
(1) D-Glucose 1-phosphate <=> ADP-glucose. ATP + D-Glucose 1-phosphate <=> Diphosphate + ADP-glucose (R00948, EC 2.7.7.27). Catalysed by glucose-1-phosphate adenylyltransferase: TU94_30240.
(2) ADP-glucose <=> Amylose. Reaction R02421. No gene is listed for this step.
(3) Amylose <=> Starch (R02110, EC 2.4.1.18). Catalysed by 1,4-alpha-glucan branching enzyme: TU94_01770, TU94_22885.
(4) Starch <=> Maltodextrin. Starch + n H2O <=> (n+1) Maltodextrin (R11261, EC 3.2.1.68). Catalysed by isoamylase: TU94_01740, TU94_22925, TU94_26060.
(5) Maltodextrin <=> 1-alpha-D-[(1->4)-alpha-D-Glucosyl](n-1)-alpha-D-glucopyranoside (R01824, EC 5.4.99.15). Catalysed by (1->4)-alpha-D-glucan 1-alpha-D-glucosylmutase: TU94_26050.
(6) 1-alpha-D-[(1->4)-alpha-D-Glucosyl](n-1)-alpha-D-glucopyranoside <=> alpha,alpha-Trehalose. 1-alpha-D-[(1->4)-alpha-D-Glucosyl](n-1)-alpha-D-glucopyranoside + H2O <=> alpha,alpha-Trehalose + Maltodextrin (R11256, EC 3.2.1.141). Catalysed by maltooligosyltrehalose trehalohydrolase: TU94_26020.

Pyrimidine degradation, uracil => beta-alanine, thymine => 3-aminoisobutanoate (module M00046, partly present)
(1) Uracil <=> 5,6-Dihydrouracil. Reaction R00978 or R00977. No gene is listed for this step.
(2) 5,6-Dihydrouracil <=> 3-Ureidopropionate. 5,6-Dihydrouracil + H2O <=> 3-Ureidopropionate (R02269, EC 3.5.2.2). Catalysed by dihydropyrimidinase: TU94_27155.
(3) 3-Ureidopropionate <=> beta-Alanine. 3-Ureidopropionate + H2O <=> beta-Alanine + CO2 + Ammonia (R00905, EC 3.5.1.6). Catalysed by beta-ureidopropionase: TU94_27145; beta-ureidopropionase / N-carbamoyl-L-amino-acid hydrolase: TU94_13450.
(4) New starting compound: Thymine <=> (R)-5,6-Dihydrothymine. Reaction R01415 or R11026. No gene is listed for this step.
(5) (R)-5,6-Dihydrothymine <=> (R)-3-Ureidoisobutyrate. (R)-5,6-Dihydrothymine + H2O <=> (R)-3-Ureidoisobutyrate (R03055, EC 3.5.2.2). Catalysed by dihydropyrimidinase: TU94_27155.
(6) (R)-3-Ureidoisobutyrate <=> (R)-3-Amino-2-methylpropanoate. (R)-3-Ureidoisobutyrate + H2O <=> (R)-3-Amino-2-methylpropanoate + CO2 + Ammonia (R04666, EC 3.5.1.6). Catalysed by beta-ureidopropionase: TU94_27145; beta-ureidopropionase / N-carbamoyl-L-amino-acid hydrolase: TU94_13450.

Tyrosine degradation, tyrosine => homogentisate (module M00044, partly present)
(1) L-Tyrosine <=> 3-(4-Hydroxyphenyl)pyruvate. L-Tyrosine + 2-Oxoglutarate <=> 3-(4-Hydroxyphenyl)pyruvate + L-Glutamate (R00734, EC 2.6.1.1, 2.6.1.9). Catalysed by aspartate aminotransferase: TU94_19380; histidinol-phosphate aminotransferase: TU94_07895, TU94_08840, TU94_16760.
(2) 3-(4-Hydroxyphenyl)pyruvate <=> Homogentisate. 3-(4-Hydroxyphenyl)pyruvate + Oxygen <=> Homogentisate + CO2 (R02521, EC 1.13.11.27). Catalysed by 4-hydroxyphenylpyruvate dioxygenase: TU94_12745, TU94_28570.
(3) Homogentisate <=> 4-Maleylacetoacetate. Homogentisate + Oxygen <=> 4-Maleylacetoacetate (R02519, EC 1.13.11.5). Catalysed by homogentisate 1,2-dioxygenase: TU94_07265.
(4) 4-Maleylacetoacetate <=> 4-Fumarylacetoacetate. Reaction R03181. No gene is listed for this step.
(5) 4-Fumarylacetoacetate <=> Acetoacetate + Fumarate. Acetoacetate + Fumarate <=> 4-Fumarylacetoacetate + H2O (R01364, EC 3.7.1.2). Catalysed by fumarylacetoacetase: TU94_19140.

Biotin biosynthesis, pimeloyl-ACP/CoA => biotin (module M00123, partly present)
(1) Pimeloyl-[acyl-carrier protein] <=> 8-Amino-7-oxononanoate. Pimeloyl-[acyl-carrier protein] + L-Alanine <=> 8-Amino-7-oxononanoate + Acyl-carrier protein + CO2 (R10124, EC 2.3.1.47). Catalysed by 8-amino-7-oxononanoate synthase: TU94_05055.
(2) New starting compound: Pimeloyl-CoA <=> 8-Amino-7-oxononanoate. Pimeloyl-CoA + L-Alanine <=> 8-Amino-7-oxononanoate + CoA + CO2 (R03210, EC 2.3.1.47). Catalysed by 8-amino-7-oxononanoate synthase: TU94_05055.
(3) 8-Amino-7-oxononanoate <=> 7,8-Diaminononanoate. S-Adenosyl-L-methionine + 8-Amino-7-oxononanoate <=> S-Adenosyl-4-methylthio-2-oxobutanoate + 7,8-Diaminononanoate (R03231, EC 2.6.1.62). Catalysed by adenosylmethionine---8-amino-7-oxononanoate aminotransferase: TU94_05065.
(4) 7,8-Diaminononanoate <=> Dethiobiotin. Reaction R03182. No gene is listed for this step.
(5) Dethiobiotin <=> Biotin. Dethiobiotin + Sulfur donor + 2 S-Adenosyl-L-methionine + 2 e- + 2 H+ <=> Biotin + 2 L-Methionine + 2 5'-Deoxyadenosine (R01078, EC 2.8.1.6). Catalysed by biotin synthase: TU94_05060.

Fatty acid biosynthesis, initiation (module M00082, partly present)
(1) Acetyl-CoA <=> Malonyl-CoA. ATP + Acetyl-CoA + HCO3- <=> ADP + Orthophosphate + Malonyl-CoA (R00742, EC 6.4.1.2). Catalysed by acetyl-CoA/propionyl-CoA/long-chain acyl-CoA carboxylase, biotin carboxylase, biotin carboxyl carrier protein: TU94_12145, TU94_20595.
(2) Malonyl-CoA <=> Malonyl-[acyl-carrier protein]. Malonyl-CoA + Acyl-carrier protein <=> CoA + Malonyl-[acyl-carrier protein] (R01626, EC 2.3.1.39). Catalysed by [acyl-carrier-protein] S-malonyltransferase: TU94_02995, TU94_10300.
(3) From the substrate of step 1: Acetyl-CoA <=> Acetyl-[acyl-carrier protein]. Reaction R01624. No gene is listed for this step.
(4) Acetyl-[acyl-carrier protein] + Malonyl-[acyl-carrier protein] <=> Acetoacetyl-[acp]. Acetyl-[acyl-carrier protein] + Malonyl-[acyl-carrier protein] <=> Acetoacetyl-[acp] + CO2 + Acyl-carrier protein (R04355, EC 2.3.1.179). Catalysed by 3-oxoacyl-[acyl-carrier-protein] synthase II: TU94_10315.
- Alternative to steps 3-4: Acetyl-CoA + Malonyl-[acyl-carrier protein] <=> Acetoacetyl-[acp]. Acetyl-CoA + Malonyl-[acyl-carrier protein] <=> Acetoacetyl-[acp] + CoA + CO2 (R10707, EC 2.3.1.180). Catalysed by 3-oxoacyl-[acyl-carrier-protein] synthase III: TU94_00835, TU94_10305, TU94_27955, TU94_30685.

Semi-phosphorylative Entner-Doudoroff pathway, gluconate => glycerate-3P (module M00308, partly present)
(1) D-Gluconic acid <=> 2-Dehydro-3-deoxy-D-gluconate. Reaction R01538. No gene is listed for this step.
(2) 2-Dehydro-3-deoxy-D-gluconate <=> 2-Dehydro-3-deoxy-6-phospho-D-gluconate. ATP + 2-Dehydro-3-deoxy-D-gluconate <=> ADP + 2-Dehydro-3-deoxy-6-phospho-D-gluconate (R01541, EC 2.7.1.45). Catalysed by 2-dehydro-3-deoxygluconokinase: TU94_20825.
(3) 2-Dehydro-3-deoxy-6-phospho-D-gluconate <=> D-Glyceraldehyde 3-phosphate + Pyruvate (R05605, EC 4.1.2.14). Catalysed by 2-dehydro-3-deoxyphosphogluconate aldolase / (4S)-4-hydroxy-2-oxoglutarate aldolase: TU94_09940.
(4) D-Glyceraldehyde 3-phosphate <=> 3-Phospho-D-glyceroyl phosphate. Reaction R01061 (TU94_08300, TU94_27365, TU94_32040), as in step 6 of module M00001.
(5) 3-Phospho-D-glyceroyl phosphate <=> 3-Phospho-D-glycerate. Reaction R01512 (pgk), as in step 7 of module M00001.

Ergothioneine biosynthesis, bacteria, histidine => ergothioneine (module M01062, partly present)
(1) L-Glutamate + L-Cysteine <=> gamma-L-Glutamyl-L-cysteine. ATP + L-Glutamate + L-Cysteine <=> ADP + Orthophosphate + gamma-L-Glutamyl-L-cysteine (R00894, EC 6.3.2.2). Catalysed by glutamate---cysteine ligase: TU94_30480; glutamate---cysteine ligase / carboxylate-amine ligase: TU94_01775, TU94_03250, TU94_25105.
(2) New starting compound: L-Histidine <=> Hercynine. L-Histidine + 3 S-Adenosyl-L-methionine + H+ <=> Hercynine + 3 S-Adenosyl-L-homocysteine (R01169, EC 2.1.1.44). Catalysed by L-histidine Nalpha-methyltransferase: TU94_30465.
(3) gamma-L-Glutamyl-L-cysteine + Hercynine <=> gamma-L-Glutamyl-S-(hercyn-2-yl)-L-cysteine S-oxide. Hercynine + gamma-L-Glutamyl-L-cysteine + Oxygen <=> gamma-L-Glutamyl-S-(hercyn-2-yl)-L-cysteine S-oxide + H2O (R11013, EC 1.14.99.50). Catalysed by gamma-glutamyl hercynylcysteine S-oxide synthase: TU94_30475.
(4) gamma-L-Glutamyl-S-(hercyn-2-yl)-L-cysteine S-oxide <=> S-(Hercyn-2-yl)-L-cysteine S-oxide. gamma-L-Glutamyl-S-(hercyn-2-yl)-L-cysteine S-oxide + H2O <=> S-(Hercyn-2-yl)-L-cysteine S-oxide + L-Glutamate (R11021, EC 3.5.1.118). Catalysed by gamma-glutamyl hercynylcysteine S-oxide hydrolase: TU94_30470.
(5) S-(Hercyn-2-yl)-L-cysteine S-oxide <=> Ergothioneine. Reaction R11023. No gene is listed for this step.

Phenylalanine biosynthesis, chorismate => phenylpyruvate => phenylalanine (module M00024, partly present)
(1) Chorismate <=> Prephenate (R01715, EC 5.4.99.5). Catalysed by chorismate mutase: TU94_08690; chorismate mutase: TU94_19880; chorismate mutase: TU94_07415.
(2) Prephenate <=> Phenylpyruvate. Prephenate <=> Phenylpyruvate + H2O + CO2 (R01373, EC 4.2.1.51). Catalysed by prephenate dehydratase: TU94_16840.
(3) Phenylpyruvate <=> L-Phenylalanine. L-Phenylalanine + 2-Oxoglutarate <=> Phenylpyruvate + L-Glutamate (R00694, EC 2.6.1.1, 2.6.1.9). Catalysed by aspartate aminotransferase: TU94_19380; histidinol-phosphate aminotransferase: TU94_07895, TU94_08840, TU94_16760.

GABA (gamma-Aminobutyrate) shunt (module M00027, partly present)
(1) L-Glutamate <=> 4-Aminobutanoate. Reaction R00261. No gene is listed for this step.
(2) 4-Aminobutanoate <=> Succinate semialdehyde. 4-Aminobutanoate + 2-Oxoglutarate <=> Succinate semialdehyde + L-Glutamate (R01648, EC 2.6.1.19). Catalysed by 4-aminobutyrate aminotransferase: TU94_27150; 4-aminobutyrate aminotransferase / (S)-3-amino-2-methylpropionate transaminase / 5-aminovalerate transaminase: TU94_23945.
(3) Succinate semialdehyde <=> Succinate. Succinate semialdehyde + NAD+ + H2O <=> Succinate + NADH + H+ (R00713, EC 1.2.1.16). Catalysed by succinate-semialdehyde dehydrogenase / glutarate-semialdehyde dehydrogenase: TU94_04750, gabD2. Alternatively: Succinate semialdehyde + NADP+ + H2O <=> Succinate + NADPH + H+ (R00714, EC 1.2.1.16, 1.2.1.79). Catalysed by succinate-semialdehyde dehydrogenase / glutarate-semialdehyde dehydrogenase: TU94_04750, gabD2.

Methionine degradation (module M00035, partly present)
(1) L-Methionine <=> S-Adenosyl-L-methionine. Orthophosphate + Diphosphate + S-Adenosyl-L-methionine <=> ATP + L-Methionine + H2O (R00177, EC 2.5.1.6). Catalysed by S-adenosylmethionine synthetase: TU94_06060.
(2) S-Adenosyl-L-methionine <=> S-Adenosyl-L-homocysteine. Reaction R04858. No gene is listed for this step.
(3) S-Adenosyl-L-homocysteine <=> L-Homocysteine. S-Adenosyl-L-homocysteine + H2O <=> Adenosine + L-Homocysteine (R00192, EC 3.13.2.1). Catalysed by adenosylhomocysteinase: TU94_13200, TU94_20130.
(4) L-Serine + L-Homocysteine <=> L-Cystathionine. Reaction R01290 (TU94_13480), as in step 1 of module M00338.

C1-unit interconversion, prokaryotes (module M00140, partly present)
(1) Tetrahydrofolate <=> 5,10-Methylenetetrahydrofolate. 5,10-Methylenetetrahydrofolate + Glycine + H2O <=> Tetrahydrofolate + L-Serine (R00945, EC 2.1.2.1). Catalysed by glycine hydroxymethyltransferase: TU94_20200, TU94_22400, TU94_23050.
(2) 5,10-Methylenetetrahydrofolate <=> 5,10-Methenyltetrahydrofolate. 5,10-Methylenetetrahydrofolate + NADP+ <=> 5,10-Methenyltetrahydrofolate + NADPH (R01220, EC 1.5.1.5). Catalysed by methylenetetrahydrofolate dehydrogenase (NADP+) / methenyltetrahydrofolate cyclohydrolase: TU94_20040.
(3) 5,10-Methenyltetrahydrofolate <=> 10-Formyltetrahydrofolate. 5,10-Methenyltetrahydrofolate + H2O <=> 10-Formyltetrahydrofolate + H+ (R01655, EC 3.5.4.9). Catalysed by methylenetetrahydrofolate dehydrogenase (NADP+) / methenyltetrahydrofolate cyclohydrolase: TU94_20040.
(4) 10-Formyltetrahydrofolate <=> Tetrahydrofolate. Reaction R00943. No gene is listed for this step.

Isoleucine biosynthesis, pyruvate => 2-oxobutanoate (module M00535, partly present)
(1) Pyruvate <=> (R)-2-Methylmalate. Reaction R07399. No gene is listed for this step.
(2) (R)-2-Methylmalate <=> 2-Methylmaleate. (R)-2-Methylmalate <=> 2-Methylmaleate + H2O (R03896, EC 4.2.1.35). Catalysed by 3-isopropylmalate/(R)-2-methylmalate dehydratase large subunit: TU94_23470; 3-isopropylmalate/(R)-2-methylmalate dehydratase small subunit: TU94_23475.
(3) 2-Methylmaleate <=> D-erythro-3-Methylmalate. 2-Methylmaleate + H2O <=> D-erythro-3-Methylmalate (R03898, EC 4.2.1.35). Catalysed by 3-isopropylmalate/(R)-2-methylmalate dehydratase large subunit: TU94_23470; 3-isopropylmalate/(R)-2-methylmalate dehydratase small subunit: TU94_23475.
(4) D-erythro-3-Methylmalate <=> 2-Oxobutanoate. 2-Oxobutanoate + CO2 + NADH + H+ <=> D-erythro-3-Methylmalate + NAD+ (R00994, EC 1.1.1.85). Catalysed by 3-isopropylmalate dehydrogenase: TU94_23315.

Guanine ribonucleotide degradation, GMP => Urate (module M00959, partly present)
(1) GMP <=> Guanosine. GMP + H2O <=> Guanosine + Orthophosphate (R01227, EC 3.1.3.5). Catalysed by 5'-nucleotidase: TU94_17765; 5'-nucleotidase: TU94_12435.
(2) Guanosine <=> Guanine. Guanosine + Orthophosphate <=> Guanine + alpha-D-Ribose 1-phosphate (R02147, EC 2.4.2.1). Catalysed by purine-nucleoside phosphorylase: TU94_20575; purine-nucleoside/S-methyl-5'-thioadenosine phosphorylase / adenosine deaminase: TU94_08985.
(3) Guanine <=> Xanthine. Reaction R01676. No gene is listed for this step.
(4) Xanthine <=> Urate. Reaction R02103 (TU94_04425, TU94_31750, TU94_04430, TU94_31755, TU94_04435, TU94_31760), as in step 1 of module M00546.

Thiamine salvage pathway, HMP/HET => TMP (module M00899, partly present)
(1) 5-(2-Hydroxyethyl)-4-methylthiazole <=> 4-Methyl-5-(2-phosphooxyethyl)thiazole. Reaction R04448. No gene is listed for this step.
(2) New starting compound: 4-Amino-5-hydroxymethyl-2-methylpyrimidine <=> 4-Amino-2-methyl-5-(phosphooxymethyl)pyrimidine. ATP + 4-Amino-5-hydroxymethyl-2-methylpyrimidine <=> ADP + 4-Amino-2-methyl-5-(phosphooxymethyl)pyrimidine (R03471, EC 2.7.1.49). Catalysed by hydroxymethylpyrimidine/phosphomethylpyrimidine kinase: TU94_23530.
(3) 4-Amino-2-methyl-5-(phosphooxymethyl)pyrimidine <=> 4-Amino-5-hydroxymethyl-2-methylpyrimidine diphosphate. Reaction R04509 (TU94_23530), as in step 7 of module M00895.
(4) 4-Amino-5-hydroxymethyl-2-methylpyrimidine diphosphate + 4-Methyl-5-(2-phosphooxyethyl)thiazole <=> Thiamin monophosphate. 4-Amino-5-hydroxymethyl-2-methylpyrimidine diphosphate + 4-Methyl-5-(2-phosphooxyethyl)thiazole <=> Diphosphate + Thiamin monophosphate (R03223, EC 2.5.1.3). Catalysed by thiamine-phosphate pyrophosphorylase: TU94_09110.

Polyamine biosynthesis, arginine => agmatine => putrescine => spermidine (module M00133, partly present)
(1) L-Arginine <=> Agmatine. L-Arginine <=> Agmatine + CO2 (R00566, EC 4.1.1.19). Catalysed by arginine decarboxylase: TU94_01890, TU94_31010.
(2) Agmatine <=> Putrescine. Reaction R01157. No gene is listed for this step.
(3) New starting compound: S-Adenosyl-L-methionine <=> S-Adenosylmethioninamine. Reaction R00178. No gene is listed for this step.
(4) S-Adenosylmethioninamine + Putrescine <=> Spermidine. S-Adenosylmethioninamine + Putrescine <=> 5'-Methylthioadenosine + Spermidine (R01920, EC 2.5.1.16). Catalysed by spermidine synthase: TU94_15630.

GABA biosynthesis, eukaryotes, putrescine => GABA (module M00135, partly present)
(1) Putrescine <=> N-Acetylputrescine. Reaction R01156. No gene is listed for this step.
(2) N-Acetylputrescine <=> N4-Acetylaminobutanal. N-Acetylputrescine + H2O + Oxygen <=> N4-Acetylaminobutanal + Ammonia + Hydrogen peroxide (R04025, EC 1.4.3.4). Catalysed by monoamine oxidase: TU94_07475, TU94_32340.
(3) N4-Acetylaminobutanal <=> 4-Acetamidobutanoate. N4-Acetylaminobutanal + NAD+ + H2O <=> 4-Acetamidobutanoate + NADH + H+ (R05050, EC 1.2.1.3). Catalysed by aldehyde dehydrogenase (NAD+): TU94_02070, TU94_07230, TU94_14975, TU94_20550.
(4) 4-Acetamidobutanoate <=> 4-Aminobutanoate. Reaction R01987. No gene is listed for this step.

Neocarzinostatin naphthoate moiety biosynthesis, malonyl-CoA => 2-hydroxy-5-methyl-1-naphthoate => 2-hydroxy-7-methoxy-5-methyl-1-naphthoyl-CoA (module M00830, partly present)
(1) Malonyl-CoA <=> 2-Hydroxy-5-methyl-1-naphthoate. Reaction R11125. No gene is listed for this step.
(2) 2-Hydroxy-5-methyl-1-naphthoate <=> 2,7-Dihydroxy-5-methyl-1-naphthoate. 2-Hydroxy-5-methyl-1-naphthoate + 2 Reduced ferredoxin + 2 H+ + Oxygen <=> 2,7-Dihydroxy-5-methyl-1-naphthoate + 2 Oxidized ferredoxin + H2O (R10796, EC 1.14.15.31). Catalysed by 2-hydroxy-5-methyl-1-naphthoate 7-hydroxylase: TU94_00970, TU94_03385.
(3) 2,7-Dihydroxy-5-methyl-1-naphthoate <=> 2-Hydroxy-7-methoxy-5-methyl-1-naphthoate. S-Adenosyl-L-methionine + 2,7-Dihydroxy-5-methyl-1-naphthoate <=> S-Adenosyl-L-homocysteine + 2-Hydroxy-7-methoxy-5-methyl-1-naphthoate (R10963, EC 2.1.1.303). Catalysed by 2,7-dihydroxy-5-methyl-1-naphthoate 7-O-methyltransferase: TU94_01395.
(4) 2-Hydroxy-7-methoxy-5-methyl-1-naphthoate <=> 2-Hydroxy-7-methoxy-5-methyl-1-naphthoyl-CoA. Reaction R10771. No gene is listed for this step.

Glycogen degradation, glycogen => glucose-6P (module M00855, partly present)
(1) Starch <=> D-Glucose 1-phosphate. Starch + Orthophosphate <=> Amylose + D-Glucose 1-phosphate (R02111, EC 2.4.1.1). Catalysed by glycogen phosphorylase: TU94_22905; 4-alpha-glucanotransferase: TU94_11610.
(2) D-Glucose 1-phosphate <=> D-Glucose 6-phosphate (R08639, EC 5.4.2.2). Catalysed by phosphoglucomutase: TU94_01215.

Zeaxanthin biosynthesis, lycopene => beta-carotene => zeaxanthin (module M01045, partly present)
(1) Lycopene <=> gamma-Carotene (R05341, EC 5.5.1.19). Catalysed by lycopene beta-cyclase: TU94_01480.
(2) gamma-Carotene <=> beta-Carotene (R03824, EC 5.5.1.19). Catalysed by lycopene beta-cyclase: TU94_01480.
(3) beta-Carotene => beta-Cryptoxanthin. Reaction R07558. No gene is listed for this step.
(4) beta-Cryptoxanthin => Zeaxanthin. Reaction R07559. No gene is listed for this step.

Further reactions
- Acetoacetyl-[acp] <=> (3R)-3-Hydroxybutanoyl-[acyl-carrier protein]. (3R)-3-Hydroxybutanoyl-[acyl-carrier protein] + NADP+ <=> Acetoacetyl-[acp] + NADPH + H+ (R04533, EC 1.1.1.100). Catalysed by 3-oxoacyl-[acyl-carrier protein] reductase: TU94_00465, TU94_03255, TU94_05220, TU94_05420, TU94_05465, TU94_07665, TU94_07755, TU94_15860, fabG (TU94_18915), TU94_26885.
- But-2-enoyl-[acyl-carrier protein] <=> Butyryl-[acp]. Butyryl-[acp] + NAD+ <=> But-2-enoyl-[acyl-carrier protein] + NADH + H+ (R04429, EC 1.3.1.9). Catalysed by enoyl-[acyl-carrier protein] reductase II: TU94_31550.
- Butyryl-[acp] + Malonyl-[acyl-carrier protein] <=> 3-Oxohexanoyl-[acp]. Butyryl-[acp] + Malonyl-[acyl-carrier protein] <=> 3-Oxohexanoyl-[acp] + CO2 + Acyl-carrier protein (R04952, EC 2.3.1.179). Catalysed by 3-oxoacyl-[acyl-carrier-protein] synthase II: TU94_10315.
- 3-Oxohexanoyl-[acp] <=> (3R)-3-Hydroxyhexanoyl-[acyl-carrier protein]. (3R)-3-Hydroxyhexanoyl-[acyl-carrier protein] + NADP+ <=> 3-Oxohexanoyl-[acp] + NADPH + H+ (R04953, EC 1.1.1.100). Catalysed by 3-oxoacyl-[acyl-carrier protein] reductase: TU94_00465, TU94_03255, TU94_05220, TU94_05420, TU94_05465, TU94_07665, TU94_07755, TU94_15860, fabG, TU94_26885.
- trans-Hex-2-enoyl-[acp] <=> Hexanoyl-[acp]. Hexanoyl-[acp] + NAD+ <=> trans-Hex-2-enoyl-[acp] + NADH + H+ (R04955, EC 1.3.1.9). Catalysed by enoyl-[acyl-carrier protein] reductase II: TU94_31550.
- Hexanoyl-[acp] + Malonyl-[acyl-carrier protein] <=> 3-Oxooctanoyl-[acp]. Hexanoyl-[acp] + Malonyl-[acyl-carrier protein] <=> 3-Oxooctanoyl-[acp] + CO2 + Acyl-carrier protein (R04957, EC 2.3.1.179). Catalysed by 3-oxoacyl-[acyl-carrier-protein] synthase II: TU94_10315.
- 3-Oxooctanoyl-[acp] <=> (3R)-3-Hydroxyoctanoyl-[acyl-carrier protein]. (3R)-3-Hydroxyoctanoyl-[acyl-carrier protein] + NADP+ <=> 3-Oxooctanoyl-[acp] + NADPH + H+ (R04536, EC 1.1.1.100). Catalysed by 3-oxoacyl-[acyl-carrier protein] reductase: TU94_00465, TU94_03255, TU94_05220, TU94_05420, TU94_05465, TU94_07665, TU94_07755, TU94_15860, fabG, TU94_26885.
- trans-Oct-2-enoyl-[acp] <=> Octanoyl-[acp]. Octanoyl-[acp] + NAD+ <=> trans-Oct-2-enoyl-[acp] + NADH + H+ (R04958, EC 1.3.1.9). Catalysed by enoyl-[acyl-carrier protein] reductase II: TU94_31550.
- Octanoyl-[acp] + Malonyl-[acyl-carrier protein] <=> 3-Oxodecanoyl-[acp]. Octanoyl-[acp] + Malonyl-[acyl-carrier protein] <=> 3-Oxodecanoyl-[acp] + CO2 + Acyl-carrier protein (R04960, EC 2.3.1.179). Catalysed by 3-oxoacyl-[acyl-carrier-protein] synthase II: TU94_10315.
- 3-Oxodecanoyl-[acp] <=> (3R)-3-Hydroxydecanoyl-[acyl-carrier protein]. (3R)-3-Hydroxydecanoyl-[acyl-carrier protein] + NADP+ <=> 3-Oxodecanoyl-[acp] + NADPH (R04534, EC 1.1.1.100). Catalysed by 3-oxoacyl-[acyl-carrier protein] reductase: TU94_00465, TU94_03255, TU94_05220, TU94_05420, TU94_05465, TU94_07665, TU94_07755, TU94_15860, fabG, TU94_26885.
- trans-Dec-2-enoyl-[acp] <=> Decanoyl-[acp]. Decanoyl-[acp] + NAD+ <=> trans-Dec-2-enoyl-[acp] + NADH + H+ (R04961, EC 1.3.1.9). Catalysed by enoyl-[acyl-carrier protein] reductase II: TU94_31550.
- Decanoyl-[acp] + Malonyl-[acyl-carrier protein] <=> 3-Oxododecanoyl-[acp]. Decanoyl-[acp] + Malonyl-[acyl-carrier protein] <=> 3-Oxododecanoyl-[acp] + CO2 + Acyl-carrier protein (R04963, EC 2.3.1.179). Catalysed by 3-oxoacyl-[acyl-carrier-protein] synthase II: TU94_10315.
- 3-Oxododecanoyl-[acp] <=> (3R)-3-Hydroxydodecanoyl-[acyl-carrier protein]. (3R)-3-Hydroxydodecanoyl-[acyl-carrier protein] + NADP+ <=> 3-Oxododecanoyl-[acp] + NADPH + H+ (R04964, EC 1.1.1.100). Catalysed by 3-oxoacyl-[acyl-carrier protein] reductase: TU94_00465, TU94_03255, TU94_05220, TU94_05420, TU94_05465, TU94_07665, TU94_07755, TU94_15860, fabG, TU94_26885.
- trans-Dodec-2-enoyl-[acp] <=> Dodecanoyl-[acyl-carrier protein]. Dodecanoyl-[acyl-carrier protein] + NAD+ <=> trans-Dodec-2-enoyl-[acp] + NADH + H+ (R04724, EC 1.3.1.9). Catalysed by enoyl-[acyl-carrier protein] reductase II: TU94_31550.
- Dodecanoyl-[acyl-carrier protein] + Malonyl-[acyl-carrier protein] <=> 3-Oxotetradecanoyl-[acp]. Dodecanoyl-[acyl-carrier protein] + Malonyl-[acyl-carrier protein] <=> 3-Oxotetradecanoyl-[acp] + CO2 + Acyl-carrier protein (R04726, EC 2.3.1.179). Catalysed by 3-oxoacyl-[acyl-carrier-protein] synthase II: TU94_10315.
- 3-Oxotetradecanoyl-[acp] <=> (3R)-3-Hydroxytetradecanoyl-[acyl-carrier protein]. (3R)-3-Hydroxytetradecanoyl-[acyl-carrier protein] + NADP+ <=> 3-Oxotetradecanoyl-[acp] + NADPH + H+ (R04566, EC 1.1.1.100). Catalysed by 3-oxoacyl-[acyl-carrier protein] reductase: TU94_00465, TU94_03255, TU94_05220, TU94_05420, TU94_05465, TU94_07665, TU94_07755, TU94_15860, fabG, TU94_26885.
- trans-Tetradec-2-enoyl-[acp] <=> Tetradecanoyl-[acp]. Tetradecanoyl-[acp] + NAD+ <=> trans-Tetradec-2-enoyl-[acp] + NADH + H+ (R04966, EC 1.3.1.9). Catalysed by enoyl-[acyl-carrier protein] reductase II: TU94_31550.
- Tetradecanoyl-[acp] + Malonyl-[acyl-carrier protein] <=> 3-Oxohexadecanoyl-[acp]. Tetradecanoyl-[acp] + Malonyl-[acyl-carrier protein] <=> 3-Oxohexadecanoyl-[acp] + CO2 + Acyl-carrier protein (R04968, EC 2.3.1.179). Catalysed by 3-oxoacyl-[acyl-carrier-protein] synthase II: TU94_10315.
- 3-Oxohexadecanoyl-[acp] <=> (3R)-3-Hydroxypalmitoyl-[acyl-carrier protein]. (3R)-3-Hydroxypalmitoyl-[acyl-carrier protein] + NADP+ <=> 3-Oxohexadecanoyl-[acp] + NADPH + H+ (R04543, EC 1.1.1.100). Catalysed by 3-oxoacyl-[acyl-carrier protein] reductase: TU94_00465, TU94_03255, TU94_05220, TU94_05420, TU94_05465, TU94_07665, TU94_07755, TU94_15860, fabG, TU94_26885.
- trans-Hexadec-2-enoyl-[acp] <=> Hexadecanoyl-[acp]. Hexadecanoyl-[acp] + NAD+ <=> trans-Hexadec-2-enoyl-[acp] + NADH + H+ (R04969, EC 1.3.1.9). Catalysed by enoyl-[acyl-carrier protein] reductase II: TU94_31550.
- 3-Oxopropanoate <=> 3-Hydroxypropanoate. 3-Hydroxypropanoate + NADP+ <=> 3-Oxopropanoate + NADPH + H+ (R09289, EC 1.1.1.-). Catalysed by 3-hydroxypropanoate dehydrogenase: TU94_21065.
- 3-Hydroxypropionyl-CoA <=> Propenoyl-CoA. 3-Hydroxypropionyl-CoA <=> Propenoyl-CoA + H2O (R03045, EC 4.2.1.17). Catalysed by enoyl-CoA hydratase: TU94_14545, TU94_22940; 3-hydroxyacyl-CoA dehydrogenase / enoyl-CoA hydratase / 3-hydroxybutyryl-CoA epimerase: TU94_28890.
- Propanoyl-CoA <=> (S)-Methylmalonyl-CoA. ATP + Propanoyl-CoA + HCO3- <=> ADP + Orthophosphate + (S)-Methylmalonyl-CoA (R01859, EC 6.4.1.3). Catalysed by propionyl-CoA carboxylase beta subunit: TU94_20625; acetyl-CoA/propionyl-CoA/long-chain acyl-CoA carboxylase, biotin carboxylase, biotin carboxyl carrier protein: TU94_12145, TU94_20595.
- (S)-Methylmalonyl-CoA <=> (R)-Methylmalonyl-CoA. (R)-Methylmalonyl-CoA <=> (S)-Methylmalonyl-CoA (R02765, EC 5.1.99.1). Catalysed by methylmalonyl-CoA/ethylmalonyl-CoA epimerase: TU94_22690.
- (R)-Methylmalonyl-CoA <=> Succinyl-CoA (R00833, EC 5.4.99.2). Catalysed by methylmalonyl-CoA mutase, N-terminal domain: TU94_20355.
- Malonyl-CoA <=> 3,5,7,9,11,13,15-Heptaoxo-hexadecanoyl-[acp]. 8 Malonyl-CoA + Acyl-carrier protein <=> 3,5,7,9,11,13,15-Heptaoxo-hexadecanoyl-[acp] + 8 CO2 + 8 CoA (R09258, EC 2.3.1.-). Catalysed by minimal PKS ketosynthase (KS/KS alpha): TU94_31825; minimal PKS chain-length factor (CLF/KS beta): TU94_31830; minimal PKS acyl carrier protein: TU94_31835.
- 3,5,7,9,11,13,15-Heptaoxo-hexadecanoyl-[acp] <=> 7,9,12-Octaketide intermediate 1 (R09259). Catalysed by minimal PKS ketosynthase (KS/KS alpha): TU94_31825; minimal PKS chain-length factor (CLF/KS beta): TU94_31830; minimal PKS acyl carrier protein: TU94_31835.
- 7,9,12-Octaketide intermediate 1 <=> 7,9,12-Octaketide intermediate 2. 7,9,12-Octaketide intermediate 1 + NADPH + H+ <=> 7,9,12-Octaketide intermediate 2 + NADP+ (R09262, EC 1.1.1.-). Catalysed by ketoreductase: TU94_31820.
- 7,9,12-Octaketide intermediate 2 <=> 7,9,12-Octaketide intermediate 3. 7,9,12-Octaketide intermediate 2 <=> 7,9,12-Octaketide intermediate 3 + 2 H2O (R09265, EC 4.2.1.-). Catalysed by aromatase: TU94_00935.
- Malonamoyl-[acyl-carrier protein] + Malonyl-CoA <=> 18-Carbamoyl-3,5,7,9,11,13,15,17-octaoxooctadecanoyl-[acp]. Malonamoyl-[acyl-carrier protein] + 8 Malonyl-CoA <=> 18-Carbamoyl-3,5,7,9,11,13,15,17-octaoxooctadecanoyl-[acp] + 8 CO2 + 8 CoA (R11516, EC 2.3.1.260). Catalysed by minimal PKS ketosynthase (KS/KS alpha): TU94_31825; minimal PKS chain-length factor (CLF/KS beta): TU94_31830; minimal PKS acyl carrier protein: TU94_31835.
- 18-Carbamoyl-3,5,7,9,11,13,15,17-octaoxooctadecanoyl-[acp] <=> C-9 Reduced nonaketamide. 18-Carbamoyl-3,5,7,9,11,13,15,17-octaoxooctadecanoyl-[acp] + NADPH + H+ <=> C-9 Reduced nonaketamide + NADP+ (R06642, EC 1.1.1.-). Catalysed by ketoreductase: TU94_31820.
- Malonyl-CoA <=> 3,5,7,9,11,13,15,17,19-Nonaoxo-eicosanoyl-[acp]. 10 Malonyl-CoA + Acyl-carrier protein <=> 3,5,7,9,11,13,15,17,19-Nonaoxo-eicosanoyl-[acp] + 10 CO2 + 10 CoA (R06643, EC 2.3.1.235, 2.3.1.-). Catalysed by minimal PKS ketosynthase (KS/KS alpha): TU94_31825; minimal PKS chain-length factor (CLF/KS beta): TU94_31830; minimal PKS acyl carrier protein: TU94_31835.
- 7,9,12-Decaketide intermediate 1 <=> 7,9,12-Decaketide intermediate 2. 7,9,12-Decaketide intermediate 1 + NADPH + H+ <=> 7,9,12-Decaketide intermediate 2 + NADP+ (R09263, EC 1.1.1.-). Catalysed by ketoreductase: TU94_31820.
- Long-chain trans-2-enoyl-[acyl-carrier protein] => Long-chain acyl-[acyl-carrier protein]. Long-chain acyl-[acyl-carrier protein] + NAD+ <=> Long-chain trans-2-enoyl-[acyl-carrier protein] + NADH + H+ (R13261, EC 1.3.1.118). Catalysed by meromycolic acid enoyl-[acyl-carrier protein] reductase: TU94_07660.
- Very-long-chain trans-2-enoyl-[acyl-carrier protein] => Very-long-chain acyl-[acyl-carrier protein]. Very-long-chain acyl-[acyl-carrier protein] + NAD+ <=> Very-long-chain trans-2-enoyl-[acyl-carrier protein] + NADH + H+ (R13265, EC 1.3.1.118). Catalysed by meromycolic acid enoyl-[acyl-carrier protein] reductase: TU94_07660.
